Transport reactions in an organism or community that the file does not name
Subsystem of Model Exported from COBRA Toolbox (CarolinSchulte/bacteroid-metabolism), a genome-scale metabolic model of an organism or community that the file does not name. It holds 13 reactions and 25 genes.

reaction | equation | compartment | EC | gene rule | PMID
rxn05319: H2O diffusion | H2O [extracellular_0] <-> H2O [cytosol_0] | several | - | - | -
rxn05467: CO2 diffusion | CO2 [extracellular_0] <-> CO2 [cytosol_0] | several | - | - | -
rxn05468: O2 diffusion | O2 [extracellular_0] <-> O2 [cytosol_0] | several | - | - | -
rxn05145: inorganic phosphate transport via ABC transporter | H2O [cytosol_0] + ATP [cytosol_0] + Phosphate [extracellular_0] -> ADP [cytosol_0] + 2 Phosphate [cytosol_0] + H+ [cytosol_0] | several | 3.6.3.27 | RL_RS02850 and RL_RS02855 and RL_RS02860 and RL_RS02865 | -
rxn05161: L-leucine transport via ABC transporter | H2O [cytosol_0] + ATP [cytosol_0] + L-Leucine [extracellular_0] -> ADP [cytosol_0] + Phosphate [cytosol_0] + H+ [cytosol_0] + L-Leucine [cytosol_0] | several | 3.6.3.22 | ((RL_RS18225 or RL_RS19315) and RL_RS19325 and RL_RS19330 and RL_RS19335 and RL_RS19340) or (RL_RS11425 and RL_RS11410 and RL_RS11415 and RL_RS11420) | -
rxn05168: L-valine transport via ABC transporter | H2O [cytosol_0] + ATP [cytosol_0] + L-Valine [extracellular_0] -> ADP [cytosol_0] + Phosphate [cytosol_0] + H+ [cytosol_0] + L-Valine [cytosol_0] | several | 3.6.3.22 | ((RL_RS18225 or RL_RS19315) and RL_RS19325 and RL_RS19330 and RL_RS19335 and RL_RS19340) or (RL_RS11425 and RL_RS11410 and RL_RS11415 and RL_RS11420) | -
rxnTABCcpd00227: homoserine transport via ABC transporter | H2O [cytosol_0] + ATP [cytosol_0] + L-Homoserine [extracellular_0] -> ADP [cytosol_0] + Phosphate [cytosol_0] + H+ [cytosol_0] + L-Homoserine [cytosol_0] | several | - | RL_RS25575 and RL_RS25580 and RL_RS25585 and RL_RS25590 | -
rxn05153: sulfate transport via ABC transporter | H2O [cytosol_0] + ATP [cytosol_0] + Sulfate [extracellular_0] -> ADP [cytosol_0] + Phosphate [cytosol_0] + Sulfate [cytosol_0] + H+ [cytosol_0] | several | 3.6.3.25 | RL_RS31640 and RL_RS31630 and RL_RS31645 and RL_RS31635 | -
rxn05466: diffusion of fixed NH3 | NH3 [cytosol_0] <-> NH3 [extracellular_0] | several | - | - | -
rxn10577: diffusion of N2 gas | N2 [extracellular_0] <-> N2 [cytosol_0] | several | - | - | -
rxn08691: H2 gas diffusion | H2 [extracellular_0] <-> H2 [cytosol_0] | several | - | - | -
rxnTPScpd00130: L-malate transport via proton symport | 2 H+ [extracellular_0] + L-Malate [extracellular_0] <-> 2 H+ [cytosol_0] + L-Malate [cytosol_0] | several | - | RL_RS17640 and RL_RS17645 and RL_RS17650 | -
rxnTPScpd00036: succinate transport via proton symport | Succinate [extracellular_0] + 2 H+ [extracellular_0] <-> Succinate [cytosol_0] + 2 H+ [cytosol_0] | several | - | RL_RS17640 and RL_RS17645 and RL_RS17650 | -